Pathway: Folate transport and metabolism - Streptococcus suis D9 (serotype 7)
KEGG pathway ssq04981
Organism: Streptococcus suis D9 (serotype 7) (Prokaryotes > Bacteria > Bacilli > Streptococcus)
Genes are placed on KEGG's reference pathway by orthology. The organism may not use every step.
Class: Organismal Systems > Digestive system

[Genes]
SSUD9_2064: 5-formyltetrahydrofolate cyclo-ligase [K01934; EC 6.3.3.2]
dyr (SSUD9_0984): dihydrofolate reductase [K00287; EC 1.5.1.3]
SSUD9_0763: serine hydroxymethyltransferase [K00600; EC 2.1.2.1]
glyA (SSUD9_0998): serine hydroxymethyltransferase [K00600; EC 2.1.2.1]
thyA (SSUD9_0983): thymidylate synthase [K00560; EC 2.1.1.45]
